SRR9219907.asm1 (Gibbons-Lab/2021_microbiome_course_data): Phosphonate and phosphinate metabolism
Organism: an organism or community that the file does not name
3 reactions and 1 gene.
The model file names no subsystems; reactions are grouped by the subsystem or pathway that their identifiers have in BiGG, VMH, KEGG or MetaCyc, so a group may be only a fragment of its pathway.

1. 2 aminoethylphosphonate pyruvate transaminase (AEPTA)
   2-Aminoethylphosphonate + Pyruvate ⇌ L-Alanine + Phosphonoacetaldehyde + H+  (cytosol)

2. Phosphonoaldehyde dehydrogenase   NADH (PALDO2)
   NADH + O2 + Phosphonoacetaldehyde ⇌ H2O + NAD+ + Phosphonoacetate  (cytosol)

3. Phosphonoacetate hydrolase (PHNACH)
   H2O + Phosphonoacetate → Acetate + Phosphate  (cytosol)
   Genes: k141_669_103